modelSCE_EST (edkerk/pcSecYeastSpecies): Reactions with no subsystem (part 57 of 132)
Organism: Saccharomyces cerevisiae S288C
21264 reactions and 874 genes.

10905. YHR204W_M8_GNG_G4 Mature (YHR204W_Mature)
   YHR204W_M8_GNG_G4 -> YHR204W_M8_GNG_G4_mature  (Golgi)

10906. YHR204W_M8_GNG_G4_mature_GLER3_final demand (YHR204W_GLER3_Final_demand)
   YHR204W_mature -> YHR204W_folding  (endoplasmic reticulum)

10907. YIL004C ERAD misfold sec Kar2p complex (YIL004C_misfold_ERAD_sec_Kar2p_complex)
   4 H2O + 4 ATP + YIL004C -> 4 H+ + 4 phosphate + 4 ADP + YIL004C_misf  (endoplasmic reticulum)

10908. YIL004C_ERAD2B
   YIL004C_misf -> YIL004C_misf_G1  (endoplasmic reticulum)

10909. YIL004C_ER no real function3 (YIL004C_ERAD3B)
   YIL004C_misf_G1 -> YIL004C_misf_G2  (endoplasmic reticulum)

10910. YIL004C_ER no real function4 (YIL004C_ERAD4B)
   YIL004C_misf_G2 -> YIL004C_misf_G3  (endoplasmic reticulum)

10911. YIL004C_GPImisfoldII (YIL004C_ERAD5B)
   YIL004C_misf_G3 -> YIL004C_misf_G4  (endoplasmic reticulum)

10912. YIL004C sec Cue1p Ubc6p Ubc7p Hrd1p Hrd3p Der1p complex (YIL004C_ERADM_sec_Cue1p_Ubc6p_Ubc7p_Hrd1p_Hrd3p_Der1p_complex)
   YIL004C_misf_G4 -> YIL004C_misf_G5  (endoplasmic reticulum)

10913. YIL004C_ERADM2_sec_Cue1p_Ubc6p_Ubc7p_Doa10p_complex
   YIL004C_misf_G4 -> YIL004C_misf_G5  (endoplasmic reticulum)

10914. YIL004C_cycle_accumulation
   YIL004C_misf -> YIL004C_misf2  (endoplasmic reticulum)

10915. YIL004C cycle accumulation sec acc kar2p complex (YIL004C_cycle_accumulation_sec_acc_Kar2p_complex)
   40 H2O + 40 ATP + YIL004C_misf2 -> 40 H+ + 40 phosphate + 40 ADP + YIL004C_misfolding_acc  (endoplasmic reticulum)

10916. YIL004C ERAD sec Dsk2p Rad23p Uba1p complex (YIL004C_ERAD7C_sec_Dsk2p_Rad23p_Uba1p_complex)
   YIL004C_misf_G6 -> YIL004C_misfolding  (cytoplasm)

10917. YIL004C_degradation_misfolding_c
   YIL004C_misfolding -> YIL004C_subunit  (cytoplasm)

10918. r_YIL004C_subunit_degradation
   184 H2O + 184 ATP + YIL004C_subunit -> 184 H+ + 184 phosphate + 5 L-glutamate + 9 L-methionine + 8 L-alanine + 8 L-glutamine + 184 ADP + 9 L-aspartate + 14 L-glycine + 8 L-arginine + 6 L-asparagine + 18 L-serine + L-histidine + 8 L-isoleucine + L-proline + 10 L-threonine + 3 L-tryptophan + 2 L-tyrosine + 13 L-leucine + 7 L-lysine + 8 L-phenylalanine + 5 L-valine  (cytoplasm)

10919. YIL004C_COPII_TransM_ERGL1B_sec_Sec12p_Sar1p_Sec23p_Sec24p_Bet1p_Bos1p_complex Pre budding complex forming for soluble proteins (YIL004C_COPII_TransM_ERGL1B_sec_Sec12p_Sar1p_Sec23p_Sec24p_Bet1p_Bos1p_complex)
   H2O + GTP + YIL004C -> H+ + phosphate + GDP + YIL004C_COP_coated  (endoplasmic reticulum)

10920. YIL004C Mature (YIL004C_Mature)
   YIL004C -> YIL004C_mature  (Golgi)

10921. YIL016W ERAD misfold sec Kar2p complex (YIL016W_misfold_ERAD_sec_Kar2p_complex)
   4 H2O + 4 ATP + YIL016W -> 4 H+ + 4 phosphate + 4 ADP + YIL016W_misf  (endoplasmic reticulum)

10922. YIL016W_ERAD2B
   YIL016W_misf -> YIL016W_misf_G1  (endoplasmic reticulum)

10923. YIL016W_ER no real function3 (YIL016W_ERAD3B)
   YIL016W_misf_G1 -> YIL016W_misf_G2  (endoplasmic reticulum)

10924. YIL016W_ER no real function4 (YIL016W_ERAD4B)
   YIL016W_misf_G2 -> YIL016W_misf_G3  (endoplasmic reticulum)

10925. YIL016W_GPImisfoldII (YIL016W_ERAD5B)
   YIL016W_misf_G3 -> YIL016W_misf_G4  (endoplasmic reticulum)

10926. YIL016W sec Cue1p Ubc6p Ubc7p Hrd1p Hrd3p Der1p complex (YIL016W_ERADM_sec_Cue1p_Ubc6p_Ubc7p_Hrd1p_Hrd3p_Der1p_complex)
   YIL016W_misf_G4 -> YIL016W_misf_G5  (endoplasmic reticulum)

10927. YIL016W_ERADM2_sec_Cue1p_Ubc6p_Ubc7p_Doa10p_complex
   YIL016W_misf_G4 -> YIL016W_misf_G5  (endoplasmic reticulum)

10928. YIL016W_cycle_accumulation
   YIL016W_misf -> YIL016W_misf2  (endoplasmic reticulum)

10929. YIL016W cycle accumulation sec acc kar2p complex (YIL016W_cycle_accumulation_sec_acc_Kar2p_complex)
   40 H2O + 40 ATP + YIL016W_misf2 -> 40 H+ + 40 phosphate + 40 ADP + YIL016W_misfolding_acc  (endoplasmic reticulum)

10930. YIL016W ERAD sec Dsk2p Rad23p Uba1p complex (YIL016W_ERAD7C_sec_Dsk2p_Rad23p_Uba1p_complex)
   YIL016W_misf_G6 -> YIL016W_misfolding  (cytoplasm)

10931. YIL016W_degradation_misfolding_c
   YIL016W_misfolding -> YIL016W_subunit  (cytoplasm)

10932. r_YIL016W_subunit_degradation
   179 H2O + 179 ATP + YIL016W_subunit -> 179 H+ + 179 phosphate + 13 L-glutamate + 3 L-methionine + 5 L-alanine + 3 L-glutamine + 179 ADP + 9 L-aspartate + 6 L-glycine + 10 L-arginine + 9 L-asparagine + 10 L-serine + L-cysteine + 10 L-isoleucine + 4 L-proline + 2 L-threonine + 3 L-tyrosine + 19 L-leucine + 19 L-lysine + 3 L-phenylalanine + 10 L-valine  (cytoplasm)

10933. YIL016W_COPII_TransM_ERGL1B_sec_Sec12p_Sar1p_Sec23p_Sec24p_Bet1p_Bos1p_complex Pre budding complex forming for soluble proteins (YIL016W_COPII_TransM_ERGL1B_sec_Sec12p_Sar1p_Sec23p_Sec24p_Bet1p_Bos1p_complex)
   H2O + GTP + YIL016W -> H+ + phosphate + GDP + YIL016W_COP_coated  (endoplasmic reticulum)

10934. YIL016W Mature (YIL016W_Mature)
   YIL016W -> YIL016W_mature  (Golgi)

10935. YIL030C ERAD misfold sec Kar2p complex (YIL030C_misfold_ERAD_sec_Kar2p_complex)
   33 H2O + 33 ATP + YIL030C -> 33 H+ + 33 phosphate + 33 ADP + YIL030C_misf  (endoplasmic reticulum)

10936. YIL030C_ERAD2B
   YIL030C_misf -> YIL030C_misf_G1  (endoplasmic reticulum)

10937. YIL030C_ER no real function3 (YIL030C_ERAD3B)
   YIL030C_misf_G1 -> YIL030C_misf_G2  (endoplasmic reticulum)

10938. YIL030C_ER no real function4 (YIL030C_ERAD4B)
   YIL030C_misf_G2 -> YIL030C_misf_G3  (endoplasmic reticulum)

10939. YIL030C_GPImisfoldII (YIL030C_ERAD5B)
   YIL030C_misf_G3 -> YIL030C_misf_G4  (endoplasmic reticulum)

10940. YIL030C sec Cue1p Ubc6p Ubc7p Hrd1p Hrd3p Der1p complex (YIL030C_ERADM_sec_Cue1p_Ubc6p_Ubc7p_Hrd1p_Hrd3p_Der1p_complex)
   YIL030C_misf_G4 -> YIL030C_misf_G5  (endoplasmic reticulum)

10941. YIL030C_ERADM2_sec_Cue1p_Ubc6p_Ubc7p_Doa10p_complex
   YIL030C_misf_G4 -> YIL030C_misf_G5  (endoplasmic reticulum)

10942. YIL030C_cycle_accumulation
   YIL030C_misf -> YIL030C_misf2  (endoplasmic reticulum)

10943. YIL030C cycle accumulation sec acc kar2p complex (YIL030C_cycle_accumulation_sec_acc_Kar2p_complex)
   330 H2O + 330 ATP + YIL030C_misf2 -> 330 H+ + 330 phosphate + 330 ADP + YIL030C_misfolding_acc  (endoplasmic reticulum)

10944. YIL030C ERAD sec Dsk2p Rad23p Uba1p complex (YIL030C_ERAD7C_sec_Dsk2p_Rad23p_Uba1p_complex)
   YIL030C_misf_G6 -> YIL030C_misfolding  (cytoplasm)

10945. YIL030C_degradation_misfolding_c
   YIL030C_misfolding -> YIL030C_subunit  (cytoplasm)

10946. r_YIL030C_subunit_degradation
   1714 H2O + 1714 ATP + YIL030C_subunit -> 1714 H+ + 1714 phosphate + 71 L-glutamate + 39 L-methionine + 75 L-alanine + 41 L-glutamine + 1714 ADP + 74 L-aspartate + 60 L-glycine + 61 L-arginine + 75 L-asparagine + 91 L-serine + 18 L-cysteine + 29 L-histidine + 109 L-isoleucine + 64 L-proline + 59 L-threonine + 18 L-tryptophan + 59 L-tyrosine + 140 L-leucine + 64 L-lysine + 88 L-phenylalanine + 85 L-valine  (cytoplasm)

10947. YIL030C_COPII_TransM_ERGL1B_sec_Sec12p_Sar1p_Sec23p_Sec24p_Bet1p_Bos1p_complex Pre budding complex forming for soluble proteins (YIL030C_COPII_TransM_ERGL1B_sec_Sec12p_Sar1p_Sec23p_Sec24p_Bet1p_Bos1p_complex)
   H2O + GTP + YIL030C -> H+ + phosphate + GDP + YIL030C_COP_coated  (endoplasmic reticulum)

10948. YIL030C Mature (YIL030C_Mature)
   YIL030C -> YIL030C_mature  (Golgi)

10949. YIL039W_degradation_misfolding_c
   YIL039W_misfolding -> YIL039W_subunit  (cytoplasm)

10950. r_YIL039W_subunit_degradation
   587 H2O + 587 ATP + YIL039W_subunit -> 587 H+ + 587 phosphate + 30 L-glutamate + 9 L-methionine + 14 L-alanine + 18 L-glutamine + 587 ADP + 29 L-aspartate + 29 L-glycine + 14 L-arginine + 33 L-asparagine + 31 L-serine + 5 L-cysteine + 18 L-histidine + 27 L-isoleucine + 19 L-proline + 30 L-threonine + 16 L-tryptophan + 21 L-tyrosine + 34 L-leucine + 24 L-lysine + 26 L-phenylalanine + 26 L-valine  (cytoplasm)

10951. YIL039W M8 GLNG Golgi N linked glycosylation I sec Och1p complex (YIL039W_GLNG_Golgi_N_linked_glycosylation_I_sec_Och1p_complex)
   5 GDP-alpha-D-mannose + YIL039W_M8 -> 5 GDP + YIL039W_M8_GNG_G1  (Golgi)

10952. YIL039W M8 GLNG Golgi N linked glycosylation II sec MPOLI complex (YIL039W_GLNG_Golgi_N_linked_glycosylation_II_sec_MPOLI_complex)
   45 GDP-alpha-D-mannose + YIL039W_M8_GNG_G1 -> 45 GDP + YIL039W_M8_GNG_G2  (Golgi)

10953. YIL039W M8 GLNG Golgi N linked glycosylation III sec MPoLII complex (YIL039W_GLNG_Golgi_N_linked_glycosylation_III_sec_MPoLII_complex)
   150 GDP-alpha-D-mannose + YIL039W_M8_GNG_G2 -> 150 GDP + YIL039W_M8_GNG_G3  (Golgi)

10954. YIL039W M8 GLNG Golgi N linked glycosylation II sec Mnn1p Mnn2p Mnn5p complex (YIL039W_GLNG_Golgi_N_linked_glycosylation_II_sec_Mnn1p_Mnn2p_Mnn5p_complex)
   5 GDP-alpha-D-mannose + YIL039W_M8_GNG_G3 -> 5 GDP + YIL039W_M8_GNG_G4  (Golgi)

10955. YIL039W_M8_GNG_G4 Mature (YIL039W_Mature)
   YIL039W_M8_GNG_G4 -> YIL039W_M8_GNG_G4_mature  (Golgi)

10956. YIL076W ERAD misfold sec Kar2p complex (YIL076W_misfold_ERAD_sec_Kar2p_complex)
   7 H2O + 7 ATP + YIL076W -> 7 H+ + 7 phosphate + 7 ADP + YIL076W_misf  (endoplasmic reticulum)

10957. YIL076W_ERAD2B
   YIL076W_misf -> YIL076W_misf_G1  (endoplasmic reticulum)

10958. YIL076W_ER no real function3 (YIL076W_ERAD3B)
   YIL076W_misf_G1 -> YIL076W_misf_G2  (endoplasmic reticulum)

10959. YIL076W_ER no real function4 (YIL076W_ERAD4B)
   YIL076W_misf_G2 -> YIL076W_misf_G3  (endoplasmic reticulum)

10960. YIL076W_GPImisfoldII (YIL076W_ERAD5B)
   YIL076W_misf_G3 -> YIL076W_misf_G4  (endoplasmic reticulum)

10961. YIL076W_Survaliancecplx formation of misfoled protein_Yos9p_Hrd3p_Hrd1p_Usa1p_Der1p (YIL076W_ERADL_sec_Cue1p_Ubc6p_Ubc7p_Yos9p_Hrd1p_Hrd3p_Der1p_Usa1p_complex)
   YIL076W_misf_G4 -> YIL076W_misf_G5  (endoplasmic reticulum)

10962. YIL076W_cycle_accumulation
   YIL076W_misf -> YIL076W_misf2  (endoplasmic reticulum)

10963. YIL076W cycle accumulation sec acc kar2p complex (YIL076W_cycle_accumulation_sec_acc_Kar2p_complex)
   70 H2O + 70 ATP + YIL076W_misf2 -> 70 H+ + 70 phosphate + 70 ADP + YIL076W_misfolding_acc  (endoplasmic reticulum)

10964. YIL076W ERAD sec Dsk2p Rad23p Uba1p complex (YIL076W_ERAD7C_sec_Dsk2p_Rad23p_Uba1p_complex)
   YIL076W_misf_G6 -> YIL076W_misfolding  (cytoplasm)

10965. YIL076W_degradation_misfolding_c
   YIL076W_misfolding -> YIL076W_subunit  (cytoplasm)

10966. r_YIL076W_subunit_degradation
   384 H2O + 384 ATP + YIL076W_subunit -> 384 H+ + 384 phosphate + 26 L-glutamate + 4 L-methionine + 20 L-alanine + 19 L-glutamine + 384 ADP + 20 L-aspartate + 10 L-glycine + 2 L-arginine + 23 L-asparagine + 14 L-serine + 2 L-cysteine + 5 L-histidine + 15 L-isoleucine + 4 L-proline + 25 L-threonine + L-tryptophan + 17 L-tyrosine + 45 L-leucine + 20 L-lysine + 12 L-phenylalanine + 13 L-valine  (cytoplasm)

10967. YIL076W_s_COPII_normal_ERGL1A_sec_Sec12p_Sar1p_Sec23p_Sec24p_Erv29p_Bet1p_Bos1p_complex Pre budding complex forming for soluble proteins (YIL076W_COPII_normal_ERGL1A_sec_Sec12p_Sar1p_Sec23p_Sec24p_Erv29p_Bet1p_Bos1p_complex)
   H2O + GTP + YIL076W -> H+ + phosphate + GDP + YIL076W_COP_coated  (endoplasmic reticulum)

10968. YIL076W Mature (YIL076W_Mature)
   YIL076W -> YIL076W_mature  (Golgi)

10969. YIL076W mature transportFromGolgiToOthercompartment (YIL076W_transportFromGolgiToOthercompartment)
   YIL076W_mature -> YIL076W_folding  (Golgi)

10970. YIR022W_degradation_misfolding_c
   YIR022W_misfolding -> YIR022W_subunit  (cytoplasm)

10971. r_YIR022W_subunit_degradation
   189 H2O + 189 ATP + YIR022W_subunit -> 189 H+ + 189 phosphate + 6 L-glutamate + 4 L-methionine + 10 L-alanine + 7 L-glutamine + 189 ADP + 5 L-aspartate + 14 L-glycine + 4 L-arginine + 12 L-asparagine + 8 L-serine + 3 L-histidine + 11 L-isoleucine + 4 L-proline + 5 L-threonine + 3 L-tryptophan + 6 L-tyrosine + 16 L-leucine + 10 L-lysine + 7 L-phenylalanine + 12 L-valine  (cytoplasm)

10972. YIR022W M8 GLNG Golgi N linked glycosylation I sec Och1p complex (YIR022W_GLNG_Golgi_N_linked_glycosylation_I_sec_Och1p_complex)
   GDP-alpha-D-mannose + YIR022W_M8 -> GDP + YIR022W_M8_GNG_G1  (Golgi)

10973. YIR022W M8 GLNG Golgi N linked glycosylation II sec MPOLI complex (YIR022W_GLNG_Golgi_N_linked_glycosylation_II_sec_MPOLI_complex)
   9 GDP-alpha-D-mannose + YIR022W_M8_GNG_G1 -> 9 GDP + YIR022W_M8_GNG_G2  (Golgi)

10974. YIR022W M8 GLNG Golgi N linked glycosylation III sec MPoLII complex (YIR022W_GLNG_Golgi_N_linked_glycosylation_III_sec_MPoLII_complex)
   30 GDP-alpha-D-mannose + YIR022W_M8_GNG_G2 -> 30 GDP + YIR022W_M8_GNG_G3  (Golgi)

10975. YIR022W M8 GLNG Golgi N linked glycosylation II sec Mnn1p Mnn2p Mnn5p complex (YIR022W_GLNG_Golgi_N_linked_glycosylation_II_sec_Mnn1p_Mnn2p_Mnn5p_complex)
   GDP-alpha-D-mannose + YIR022W_M8_GNG_G3 -> GDP + YIR022W_M8_GNG_G4  (Golgi)

10976. YIR022W_M8_GNG_G4 Mature (YIR022W_Mature)
   YIR022W_M8_GNG_G4 -> YIR022W_M8_GNG_G4_mature  (Golgi)

10977. YJL002C_degradation_misfolding_c
   YJL002C_misfolding -> YJL002C_subunit  (cytoplasm)

10978. r_YJL002C_subunit_degradation
   590 H2O + 590 ATP + YJL002C_subunit -> 590 H+ + 590 phosphate + 33 L-glutamate + 7 L-methionine + 26 L-alanine + 14 L-glutamine + 590 ADP + 20 L-aspartate + 22 L-glycine + 12 L-arginine + 30 L-asparagine + 44 L-serine + L-cysteine + 11 L-histidine + 30 L-isoleucine + 25 L-proline + 32 L-threonine + 7 L-tryptophan + 21 L-tyrosine + 37 L-leucine + 21 L-lysine + 34 L-phenylalanine + 28 L-valine  (cytoplasm)

10979. YJL002C M8 GLNG Golgi N linked glycosylation I sec Och1p complex (YJL002C_GLNG_Golgi_N_linked_glycosylation_I_sec_Och1p_complex)
   5 GDP-alpha-D-mannose + YJL002C_M8 -> 5 GDP + YJL002C_M8_GNG_G1  (Golgi)

10980. YJL002C M8 GLNG Golgi N linked glycosylation II sec MPOLI complex (YJL002C_GLNG_Golgi_N_linked_glycosylation_II_sec_MPOLI_complex)
   45 GDP-alpha-D-mannose + YJL002C_M8_GNG_G1 -> 45 GDP + YJL002C_M8_GNG_G2  (Golgi)

10981. YJL002C M8 GLNG Golgi N linked glycosylation III sec MPoLII complex (YJL002C_GLNG_Golgi_N_linked_glycosylation_III_sec_MPoLII_complex)
   150 GDP-alpha-D-mannose + YJL002C_M8_GNG_G2 -> 150 GDP + YJL002C_M8_GNG_G3  (Golgi)

10982. YJL002C M8 GLNG Golgi N linked glycosylation II sec Mnn1p Mnn2p Mnn5p complex (YJL002C_GLNG_Golgi_N_linked_glycosylation_II_sec_Mnn1p_Mnn2p_Mnn5p_complex)
   5 GDP-alpha-D-mannose + YJL002C_M8_GNG_G3 -> 5 GDP + YJL002C_M8_GNG_G4  (Golgi)

10983. YJL002C_M8_GNG_G4 Mature (YJL002C_Mature)
   YJL002C_M8_GNG_G4 -> YJL002C_M8_GNG_G4_mature  (Golgi)

10984. YJL034W ERAD misfold sec Kar2p complex (YJL034W_misfold_ERAD_sec_Kar2p_complex)
   17 H2O + 17 ATP + YJL034W -> 17 H+ + 17 phosphate + 17 ADP + YJL034W_misf  (endoplasmic reticulum)

10985. YJL034W_ERAD2B
   YJL034W_misf -> YJL034W_misf_G1  (endoplasmic reticulum)

10986. YJL034W_ER no real function3 (YJL034W_ERAD3B)
   YJL034W_misf_G1 -> YJL034W_misf_G2  (endoplasmic reticulum)

10987. YJL034W_ER no real function4 (YJL034W_ERAD4B)
   YJL034W_misf_G2 -> YJL034W_misf_G3  (endoplasmic reticulum)

10988. YJL034W_GPImisfoldII (YJL034W_ERAD5B)
   YJL034W_misf_G3 -> YJL034W_misf_G4  (endoplasmic reticulum)

10989. YJL034W_Survaliancecplx formation of misfoled protein_Yos9p_Hrd3p_Hrd1p_Usa1p_Der1p (YJL034W_ERADL_sec_Cue1p_Ubc6p_Ubc7p_Yos9p_Hrd1p_Hrd3p_Der1p_Usa1p_complex)
   YJL034W_misf_G4 -> YJL034W_misf_G5  (endoplasmic reticulum)

10990. YJL034W_cycle_accumulation
   YJL034W_misf -> YJL034W_misf2  (endoplasmic reticulum)

10991. YJL034W cycle accumulation sec acc kar2p complex (YJL034W_cycle_accumulation_sec_acc_Kar2p_complex)
   170 H2O + 170 ATP + YJL034W_misf2 -> 170 H+ + 170 phosphate + 170 ADP + YJL034W_misfolding_acc  (endoplasmic reticulum)

10992. YJL034W ERAD sec Dsk2p Rad23p Uba1p complex (YJL034W_ERAD7C_sec_Dsk2p_Rad23p_Uba1p_complex)
   YJL034W_misf_G6 -> YJL034W_misfolding  (cytoplasm)

10993. YJL034W_degradation_misfolding_c
   YJL034W_misfolding -> YJL034W_subunit  (cytoplasm)

10994. r_YJL034W_subunit_degradation
   832 H2O + 832 ATP + YJL034W_subunit -> 832 H+ + 832 phosphate + 55 L-glutamate + 9 L-methionine + 55 L-alanine + 20 L-glutamine + 832 ADP + 59 L-aspartate + 51 L-glycine + 18 L-arginine + 31 L-asparagine + 34 L-serine + L-cysteine + 7 L-histidine + 42 L-isoleucine + 18 L-proline + 40 L-threonine + L-tryptophan + 17 L-tyrosine + 53 L-leucine + 59 L-lysine + 21 L-phenylalanine + 50 L-valine  (cytoplasm)

10995. YJL034W_s_COPII_normal_ERGL1A_sec_Sec12p_Sar1p_Sec23p_Sec24p_Erv29p_Bet1p_Bos1p_complex Pre budding complex forming for soluble proteins (YJL034W_COPII_normal_ERGL1A_sec_Sec12p_Sar1p_Sec23p_Sec24p_Erv29p_Bet1p_Bos1p_complex)
   H2O + GTP + YJL034W -> H+ + phosphate + GDP + YJL034W_COP_coated  (endoplasmic reticulum)

10996. YJL034W Mature (YJL034W_Mature)
   YJL034W -> YJL034W_mature  (Golgi)

10997. YJL034W_mature_GLER3_final demand (YJL034W_GLER3_Final_demand)
   YJL034W_mature -> YJL034W_folding  (endoplasmic reticulum)

10998. sec_BIP_NEFS_complex_formation
   YJL034W_folding + YOL031C_folding + YKL073W_folding -> sec_BIP_NEFS_complex  (endoplasmic reticulum)

10999. sec_Kar2p_complex_formation
   YJL034W_folding -> sec_Kar2p_complex  (endoplasmic reticulum)

11000. sec_acc_Kar2p_complex_formation
   YJL034W_folding -> sec_acc_Kar2p_complex  (endoplasmic reticulum)

11001. YJL183W ERAD misfold sec Kar2p complex (YJL183W_misfold_ERAD_sec_Kar2p_complex)
   11 H2O + 11 ATP + YJL183W -> 11 H+ + 11 phosphate + 11 ADP + YJL183W_misf  (endoplasmic reticulum)

11002. YJL183W_ERAD2B
   YJL183W_misf -> YJL183W_misf_G1  (endoplasmic reticulum)

11003. YJL183W_ER no real function3 (YJL183W_ERAD3B)
   YJL183W_misf_G1 -> YJL183W_misf_G2  (endoplasmic reticulum)

11004. YJL183W_ER no real function4 (YJL183W_ERAD4B)
   YJL183W_misf_G2 -> YJL183W_misf_G3  (endoplasmic reticulum)

11005. YJL183W_GPImisfoldII (YJL183W_ERAD5B)
   YJL183W_misf_G3 -> YJL183W_misf_G4  (endoplasmic reticulum)

11006. YJL183W_Survaliancecplx formation of misfoled protein_Yos9p_Hrd3p_Hrd1p_Usa1p_Der1p (YJL183W_ERADL_sec_Cue1p_Ubc6p_Ubc7p_Yos9p_Hrd1p_Hrd3p_Der1p_Usa1p_complex)
   YJL183W_misf_G4 -> YJL183W_misf_G5  (endoplasmic reticulum)

11007. YJL183W_cycle_accumulation
   YJL183W_misf -> YJL183W_misf2  (endoplasmic reticulum)

11008. YJL183W cycle accumulation sec acc kar2p complex (YJL183W_cycle_accumulation_sec_acc_Kar2p_complex)
   110 H2O + 110 ATP + YJL183W_misf2 -> 110 H+ + 110 phosphate + 110 ADP + YJL183W_misfolding_acc  (endoplasmic reticulum)

11009. YJL183W ERAD sec Dsk2p Rad23p Uba1p complex (YJL183W_ERAD7C_sec_Dsk2p_Rad23p_Uba1p_complex)
   YJL183W_misf_G6 -> YJL183W_misfolding  (cytoplasm)

11010. YJL183W_degradation_misfolding_c
   YJL183W_misfolding -> YJL183W_subunit  (cytoplasm)

11011. r_YJL183W_subunit_degradation
   521 H2O + 521 ATP + YJL183W_subunit -> 521 H+ + 521 phosphate + 20 L-glutamate + 6 L-methionine + 29 L-alanine + 15 L-glutamine + 521 ADP + 24 L-aspartate + 21 L-glycine + 14 L-arginine + 23 L-asparagine + 28 L-serine + 3 L-cysteine + 14 L-histidine + 33 L-isoleucine + 17 L-proline + 15 L-threonine + 3 L-tryptophan + 23 L-tyrosine + 42 L-leucine + 28 L-lysine + 19 L-phenylalanine + 25 L-valine  (cytoplasm)

11012. YJL183W_COPII_TransM_ERGL1B_sec_Sec12p_Sar1p_Sec23p_Sec24p_Bet1p_Bos1p_complex Pre budding complex forming for soluble proteins (YJL183W_COPII_TransM_ERGL1B_sec_Sec12p_Sar1p_Sec23p_Sec24p_Bet1p_Bos1p_complex)
   H2O + GTP + YJL183W -> H+ + phosphate + GDP + YJL183W_COP_coated  (endoplasmic reticulum)

11013. YJL183W Mature (YJL183W_Mature)
   YJL183W -> YJL183W_mature  (Golgi)

11014. YJL183W mature transportFromGolgiToOthercompartment (YJL183W_transportFromGolgiToOthercompartment)
   YJL183W_mature -> YJL183W_folding  (Golgi)

11015. YJL186W_degradation_misfolding_c
   YJL186W_misfolding -> YJL186W_subunit  (cytoplasm)

11016. r_YJL186W_subunit_degradation
   724 H2O + 724 ATP + YJL186W_subunit -> 724 H+ + 724 phosphate + 26 L-glutamate + 12 L-methionine + 25 L-alanine + 18 L-glutamine + 724 ADP + 45 L-aspartate + 33 L-glycine + 19 L-arginine + 33 L-asparagine + 43 L-serine + 6 L-cysteine + 16 L-histidine + 28 L-isoleucine + 26 L-proline + 32 L-threonine + 7 L-tryptophan + 29 L-tyrosine + 51 L-leucine + 42 L-lysine + 38 L-phenylalanine + 29 L-valine  (cytoplasm)

11017. YJL186W M8 GLNG Golgi N linked glycosylation I sec Och1p complex (YJL186W_GLNG_Golgi_N_linked_glycosylation_I_sec_Och1p_complex)
   4 GDP-alpha-D-mannose + YJL186W_M8 -> 4 GDP + YJL186W_M8_GNG_G1  (Golgi)

11018. YJL186W M8 GLNG Golgi N linked glycosylation II sec MPOLI complex (YJL186W_GLNG_Golgi_N_linked_glycosylation_II_sec_MPOLI_complex)
   36 GDP-alpha-D-mannose + YJL186W_M8_GNG_G1 -> 36 GDP + YJL186W_M8_GNG_G2  (Golgi)

11019. YJL186W M8 GLNG Golgi N linked glycosylation III sec MPoLII complex (YJL186W_GLNG_Golgi_N_linked_glycosylation_III_sec_MPoLII_complex)
   120 GDP-alpha-D-mannose + YJL186W_M8_GNG_G2 -> 120 GDP + YJL186W_M8_GNG_G3  (Golgi)

11020. YJL186W M8 GLNG Golgi N linked glycosylation II sec Mnn1p Mnn2p Mnn5p complex (YJL186W_GLNG_Golgi_N_linked_glycosylation_II_sec_Mnn1p_Mnn2p_Mnn5p_complex)
   4 GDP-alpha-D-mannose + YJL186W_M8_GNG_G3 -> 4 GDP + YJL186W_M8_GNG_G4  (Golgi)

11021. YJL186W_M8_GNG_G4 Mature (YJL186W_Mature)
   YJL186W_M8_GNG_G4 -> YJL186W_M8_GNG_G4_mature  (Golgi)

11022. YJL186W M8 GNG G4 mature transportFromGolgiToOthercompartment (YJL186W_transportFromGolgiToOthercompartment)
   YJL186W_M8_GNG_G4_mature -> YJL186W_folding  (Golgi)

11023. YJR010C A ERAD misfold sec Kar2p complex (YJR010C_A_misfold_ERAD_sec_Kar2p_complex)
   2 H2O + 2 ATP + YJR010C_A -> 2 H+ + 2 phosphate + 2 ADP + YJR010C_A_misf  (endoplasmic reticulum)

11024. YJR010C_A_ERAD2B
   YJR010C_A_misf -> YJR010C_A_misf_G1  (endoplasmic reticulum)

11025. YJR010C_A_ER no real function3 (YJR010C_A_ERAD3B)
   YJR010C_A_misf_G1 -> YJR010C_A_misf_G2  (endoplasmic reticulum)

11026. YJR010C_A_ER no real function4 (YJR010C_A_ERAD4B)
   YJR010C_A_misf_G2 -> YJR010C_A_misf_G3  (endoplasmic reticulum)

11027. YJR010C A GPImisfoldII (YJR010C_A_ERAD5B)
   YJR010C_A_misf_G3 -> YJR010C_A_misf_G4  (endoplasmic reticulum)

11028. YJR010C A sec Cue1p Ubc6p Ubc7p Hrd1p Hrd3p Der1p complex (YJR010C_A_ERADM_sec_Cue1p_Ubc6p_Ubc7p_Hrd1p_Hrd3p_Der1p_complex)
   YJR010C_A_misf_G4 -> YJR010C_A_misf_G5  (endoplasmic reticulum)

11029. YJR010C_A_ERADM2_sec_Cue1p_Ubc6p_Ubc7p_Doa10p_complex
   YJR010C_A_misf_G4 -> YJR010C_A_misf_G5  (endoplasmic reticulum)

11030. YJR010C_A_cycle_accumulation
   YJR010C_A_misf -> YJR010C_A_misf2  (endoplasmic reticulum)

11031. YJR010C A cycle accumulation sec acc kar2p complex (YJR010C_A_cycle_accumulation_sec_acc_Kar2p_complex)
   20 H2O + 20 ATP + YJR010C_A_misf2 -> 20 H+ + 20 phosphate + 20 ADP + YJR010C_A_misfolding_acc  (endoplasmic reticulum)

11032. YJR010C A ERAD sec Dsk2p Rad23p Uba1p complex (YJR010C_A_ERAD7C_sec_Dsk2p_Rad23p_Uba1p_complex)
   YJR010C_A_misf_G6 -> YJR010C_A_misfolding  (cytoplasm)

11033. YJR010C_A_degradation_misfolding_c
   YJR010C_A_misfolding -> YJR010C_A_subunit  (cytoplasm)

11034. r_YJR010C_A_subunit_degradation
   94 H2O + 94 ATP + YJR010C_A_subunit -> 94 H+ + 94 phosphate + 2 L-glutamate + 2 L-methionine + 6 L-alanine + 7 L-glutamine + 94 ADP + 2 L-aspartate + 3 L-glycine + 2 L-arginine + 2 L-asparagine + 3 L-serine + 3 L-cysteine + 7 L-isoleucine + 3 L-proline + 3 L-threonine + 2 L-tryptophan + 4 L-tyrosine + 10 L-leucine + 6 L-lysine + 2 L-phenylalanine + 5 L-valine  (cytoplasm)

11035. YJR010C_A_COPII_TransM_ERGL1B_sec_Sec12p_Sar1p_Sec23p_Sec24p_Bet1p_Bos1p_complex Pre budding complex forming for soluble proteins (YJR010C_A_COPII_TransM_ERGL1B_sec_Sec12p_Sar1p_Sec23p_Sec24p_Bet1p_Bos1p_complex)
   H2O + GTP + YJR010C_A -> H+ + phosphate + GDP + YJR010C_A_COP_coated  (endoplasmic reticulum)

11036. YJR010C_A Mature (YJR010C_A_Mature)
   YJR010C_A -> YJR010C_A_mature  (Golgi)

11037. YJR075W_degradation_misfolding_c
   YJR075W_misfolding -> YJR075W_subunit  (cytoplasm)

11038. r_YJR075W_subunit_degradation
   487 H2O + 487 ATP + YJR075W_subunit -> 487 H+ + 487 phosphate + 22 L-glutamate + 5 L-methionine + 16 L-alanine + 25 L-glutamine + 487 ADP + 24 L-aspartate + 13 L-glycine + 17 L-arginine + 22 L-asparagine + 23 L-serine + L-cysteine + 13 L-histidine + 34 L-isoleucine + 21 L-proline + 18 L-threonine + 10 L-tryptophan + 10 L-tyrosine + 34 L-leucine + 25 L-lysine + 23 L-phenylalanine + 20 L-valine  (cytoplasm)

11039. YJR075W M8 GLNG Golgi N linked glycosylation I sec Och1p complex (YJR075W_GLNG_Golgi_N_linked_glycosylation_I_sec_Och1p_complex)
   GDP-alpha-D-mannose + YJR075W_M8 -> GDP + YJR075W_M8_GNG_G1  (Golgi)

11040. YJR075W M8 GLNG Golgi N linked glycosylation II sec MPOLI complex (YJR075W_GLNG_Golgi_N_linked_glycosylation_II_sec_MPOLI_complex)
   9 GDP-alpha-D-mannose + YJR075W_M8_GNG_G1 -> 9 GDP + YJR075W_M8_GNG_G2  (Golgi)

11041. YJR075W M8 GLNG Golgi N linked glycosylation III sec MPoLII complex (YJR075W_GLNG_Golgi_N_linked_glycosylation_III_sec_MPoLII_complex)
   30 GDP-alpha-D-mannose + YJR075W_M8_GNG_G2 -> 30 GDP + YJR075W_M8_GNG_G3  (Golgi)

11042. YJR075W M8 GLNG Golgi N linked glycosylation II sec Mnn1p Mnn2p Mnn5p complex (YJR075W_GLNG_Golgi_N_linked_glycosylation_II_sec_Mnn1p_Mnn2p_Mnn5p_complex)
   GDP-alpha-D-mannose + YJR075W_M8_GNG_G3 -> GDP + YJR075W_M8_GNG_G4  (Golgi)

11043. YJR075W_M8_GNG_G4 Mature (YJR075W_Mature)
   YJR075W_M8_GNG_G4 -> YJR075W_M8_GNG_G4_mature  (Golgi)

11044. YJR075W M8 GNG G4 mature transportFromGolgiToOthercompartment (YJR075W_transportFromGolgiToOthercompartment)
   YJR075W_M8_GNG_G4_mature -> YJR075W_folding  (Golgi)

11045. YKL073W_degradation_misfolding_c
   YKL073W_misfolding -> YKL073W_subunit  (cytoplasm)

11046. r_YKL073W_subunit_degradation
   1119 H2O + 1119 ATP + YKL073W_subunit -> 1119 H+ + 1119 phosphate + 84 L-glutamate + 15 L-methionine + 43 L-alanine + 35 L-glutamine + 1119 ADP + 52 L-aspartate + 40 L-glycine + 37 L-arginine + 57 L-asparagine + 76 L-serine + 3 L-cysteine + 14 L-histidine + 62 L-isoleucine + 29 L-proline + 50 L-threonine + 2 L-tryptophan + 21 L-tyrosine + 87 L-leucine + 68 L-lysine + 39 L-phenylalanine + 48 L-valine  (cytoplasm)

11047. YKL073W M8 GLNG Golgi N linked glycosylation I sec Och1p complex (YKL073W_GLNG_Golgi_N_linked_glycosylation_I_sec_Och1p_complex)
   7 GDP-alpha-D-mannose + YKL073W_M8 -> 7 GDP + YKL073W_M8_GNG_G1  (Golgi)

11048. YKL073W M8 GLNG Golgi N linked glycosylation II sec MPOLI complex (YKL073W_GLNG_Golgi_N_linked_glycosylation_II_sec_MPOLI_complex)
   63 GDP-alpha-D-mannose + YKL073W_M8_GNG_G1 -> 63 GDP + YKL073W_M8_GNG_G2  (Golgi)

11049. YKL073W M8 GLNG Golgi N linked glycosylation III sec MPoLII complex (YKL073W_GLNG_Golgi_N_linked_glycosylation_III_sec_MPoLII_complex)
   210 GDP-alpha-D-mannose + YKL073W_M8_GNG_G2 -> 210 GDP + YKL073W_M8_GNG_G3  (Golgi)

11050. YKL073W M8 GLNG Golgi N linked glycosylation II sec Mnn1p Mnn2p Mnn5p complex (YKL073W_GLNG_Golgi_N_linked_glycosylation_II_sec_Mnn1p_Mnn2p_Mnn5p_complex)
   7 GDP-alpha-D-mannose + YKL073W_M8_GNG_G3 -> 7 GDP + YKL073W_M8_GNG_G4  (Golgi)

11051. YKL073W_M8_GNG_G4 Mature (YKL073W_Mature)
   YKL073W_M8_GNG_G4 -> YKL073W_M8_GNG_G4_mature  (Golgi)

11052. YKL073W_M8_GNG_G4_mature_GLER3_final demand (YKL073W_GLER3_Final_demand)
   YKL073W_mature -> YKL073W_folding  (endoplasmic reticulum)

11053. YKL122C folding into n (YKL122C_folding_n)
   YKL122C_peptide -> YKL122C_folding  (nucleus)

11054. YKL122C Misfolding (YKL122C_misfold_n)
   YKL122C_folding -> YKL122C_misfolding  (nucleus)

11055. YKL122C Misfolding (YKL122C_degradation_misfolding_n)
   YKL122C_misfolding -> YKL122C_subunit  (nucleus)

11056. YKL135C ERAD misfold sec Kar2p complex (YKL135C_misfold_ERAD_sec_Kar2p_complex)
   18 H2O + 18 ATP + YKL135C -> 18 H+ + 18 phosphate + 18 ADP + YKL135C_misf  (endoplasmic reticulum)

11057. YKL135C_ERAD2B
   YKL135C_misf -> YKL135C_misf_G1  (endoplasmic reticulum)

11058. YKL135C_ER no real function3 (YKL135C_ERAD3B)
   YKL135C_misf_G1 -> YKL135C_misf_G2  (endoplasmic reticulum)

11059. YKL135C_ER no real function4 (YKL135C_ERAD4B)
   YKL135C_misf_G2 -> YKL135C_misf_G3  (endoplasmic reticulum)

11060. YKL135C_GPImisfoldII (YKL135C_ERAD5B)
   YKL135C_misf_G3 -> YKL135C_misf_G4  (endoplasmic reticulum)

11061. YKL135C_Survaliancecplx formation of misfoled protein_Yos9p_Hrd3p_Hrd1p_Usa1p_Der1p (YKL135C_ERADL_sec_Cue1p_Ubc6p_Ubc7p_Yos9p_Hrd1p_Hrd3p_Der1p_Usa1p_complex)
   YKL135C_misf_G4 -> YKL135C_misf_G5  (endoplasmic reticulum)

11062. YKL135C_cycle_accumulation
   YKL135C_misf -> YKL135C_misf2  (endoplasmic reticulum)

11063. YKL135C cycle accumulation sec acc kar2p complex (YKL135C_cycle_accumulation_sec_acc_Kar2p_complex)
   180 H2O + 180 ATP + YKL135C_misf2 -> 180 H+ + 180 phosphate + 180 ADP + YKL135C_misfolding_acc  (endoplasmic reticulum)

11064. YKL135C ERAD sec Dsk2p Rad23p Uba1p complex (YKL135C_ERAD7C_sec_Dsk2p_Rad23p_Uba1p_complex)
   YKL135C_misf_G6 -> YKL135C_misfolding  (cytoplasm)

11065. YKL135C_degradation_misfolding_c
   YKL135C_misfolding -> YKL135C_subunit  (cytoplasm)

11066. r_YKL135C_subunit_degradation
   943 H2O + 943 ATP + YKL135C_subunit -> 943 H+ + 943 phosphate + 47 L-glutamate + 25 L-methionine + 41 L-alanine + 31 L-glutamine + 943 ADP + 52 L-aspartate + 24 L-glycine + 26 L-arginine + 43 L-asparagine + 51 L-serine + 14 L-cysteine + 11 L-histidine + 54 L-isoleucine + 27 L-proline + 39 L-threonine + 4 L-tryptophan + 19 L-tyrosine + 99 L-leucine + 50 L-lysine + 20 L-phenylalanine + 50 L-valine  (cytoplasm)

11067. YKL135C_s_COPII_normal_ERGL1A_sec_Sec12p_Sar1p_Sec23p_Sec24p_Erv29p_Bet1p_Bos1p_complex Pre budding complex forming for soluble proteins (YKL135C_COPII_normal_ERGL1A_sec_Sec12p_Sar1p_Sec23p_Sec24p_Erv29p_Bet1p_Bos1p_complex)
   H2O + GTP + YKL135C -> H+ + phosphate + GDP + YKL135C_COP_coated  (endoplasmic reticulum)

11068. YKL135C Mature (YKL135C_Mature)
   YKL135C -> YKL135C_mature  (Golgi)

11069. YKL154W ERAD misfold sec Kar2p complex (YKL154W_misfold_ERAD_sec_Kar2p_complex)
   6 H2O + 6 ATP + YKL154W -> 6 H+ + 6 phosphate + 6 ADP + YKL154W_misf  (endoplasmic reticulum)

11070. YKL154W_ERAD2B
   YKL154W_misf -> YKL154W_misf_G1  (endoplasmic reticulum)

11071. YKL154W_ER no real function3 (YKL154W_ERAD3B)
   YKL154W_misf_G1 -> YKL154W_misf_G2  (endoplasmic reticulum)

11072. YKL154W_ER no real function4 (YKL154W_ERAD4B)
   YKL154W_misf_G2 -> YKL154W_misf_G3  (endoplasmic reticulum)

11073. YKL154W_GPImisfoldII (YKL154W_ERAD5B)
   YKL154W_misf_G3 -> YKL154W_misf_G4  (endoplasmic reticulum)

11074. YKL154W sec Cue1p Ubc6p Ubc7p Hrd1p Hrd3p Der1p complex (YKL154W_ERADM_sec_Cue1p_Ubc6p_Ubc7p_Hrd1p_Hrd3p_Der1p_complex)
   YKL154W_misf_G4 -> YKL154W_misf_G5  (endoplasmic reticulum)

11075. YKL154W_ERADM2_sec_Cue1p_Ubc6p_Ubc7p_Doa10p_complex
   YKL154W_misf_G4 -> YKL154W_misf_G5  (endoplasmic reticulum)

11076. YKL154W_cycle_accumulation
   YKL154W_misf -> YKL154W_misf2  (endoplasmic reticulum)

11077. YKL154W cycle accumulation sec acc kar2p complex (YKL154W_cycle_accumulation_sec_acc_Kar2p_complex)
   60 H2O + 60 ATP + YKL154W_misf2 -> 60 H+ + 60 phosphate + 60 ADP + YKL154W_misfolding_acc  (endoplasmic reticulum)

11078. YKL154W ERAD sec Dsk2p Rad23p Uba1p complex (YKL154W_ERAD7C_sec_Dsk2p_Rad23p_Uba1p_complex)
   YKL154W_misf_G6 -> YKL154W_misfolding  (cytoplasm)

11079. YKL154W_degradation_misfolding_c
   YKL154W_misfolding -> YKL154W_subunit  (cytoplasm)

11080. r_YKL154W_subunit_degradation
   289 H2O + 289 ATP + YKL154W_subunit -> 289 H+ + 289 phosphate + 17 L-glutamate + 2 L-methionine + 14 L-alanine + 8 L-glutamine + 289 ADP + 14 L-aspartate + 10 L-glycine + 9 L-arginine + 8 L-asparagine + 23 L-serine + 2 L-cysteine + L-histidine + 17 L-isoleucine + 8 L-proline + 16 L-threonine + 2 L-tryptophan + 5 L-tyrosine + 21 L-leucine + 23 L-lysine + 8 L-phenylalanine + 16 L-valine  (cytoplasm)

11081. YKL154W_COPII_TransM_ERGL1B_sec_Sec12p_Sar1p_Sec23p_Sec24p_Bet1p_Bos1p_complex Pre budding complex forming for soluble proteins (YKL154W_COPII_TransM_ERGL1B_sec_Sec12p_Sar1p_Sec23p_Sec24p_Bet1p_Bos1p_complex)
   H2O + GTP + YKL154W -> H+ + phosphate + GDP + YKL154W_COP_coated  (endoplasmic reticulum)

11082. YKL154W Mature (YKL154W_Mature)
   YKL154W -> YKL154W_mature  (Golgi)

11083. YKR068C ERAD misfold sec Kar2p complex (YKR068C_misfold_ERAD_sec_Kar2p_complex)
   5 H2O + 5 ATP + YKR068C -> 5 H+ + 5 phosphate + 5 ADP + YKR068C_misf  (endoplasmic reticulum)

11084. YKR068C_ERAD2B
   YKR068C_misf -> YKR068C_misf_G1  (endoplasmic reticulum)

11085. YKR068C_ER no real function3 (YKR068C_ERAD3B)
   YKR068C_misf_G1 -> YKR068C_misf_G2  (endoplasmic reticulum)

11086. YKR068C_ER no real function4 (YKR068C_ERAD4B)
   YKR068C_misf_G2 -> YKR068C_misf_G3  (endoplasmic reticulum)

11087. YKR068C_GPImisfoldII (YKR068C_ERAD5B)
   YKR068C_misf_G3 -> YKR068C_misf_G4  (endoplasmic reticulum)

11088. YKR068C_Survaliancecplx formation of misfoled protein_Yos9p_Hrd3p_Hrd1p_Usa1p_Der1p (YKR068C_ERADL_sec_Cue1p_Ubc6p_Ubc7p_Yos9p_Hrd1p_Hrd3p_Der1p_Usa1p_complex)
   YKR068C_misf_G4 -> YKR068C_misf_G5  (endoplasmic reticulum)

11089. YKR068C_cycle_accumulation
   YKR068C_misf -> YKR068C_misf2  (endoplasmic reticulum)

11090. YKR068C cycle accumulation sec acc kar2p complex (YKR068C_cycle_accumulation_sec_acc_Kar2p_complex)
   50 H2O + 50 ATP + YKR068C_misf2 -> 50 H+ + 50 phosphate + 50 ADP + YKR068C_misfolding_acc  (endoplasmic reticulum)

11091. YKR068C ERAD sec Dsk2p Rad23p Uba1p complex (YKR068C_ERAD7C_sec_Dsk2p_Rad23p_Uba1p_complex)
   YKR068C_misf_G6 -> YKR068C_misfolding  (cytoplasm)

11092. YKR068C_degradation_misfolding_c
   YKR068C_misfolding -> YKR068C_subunit  (cytoplasm)

11093. r_YKR068C_subunit_degradation
   250 H2O + 250 ATP + YKR068C_subunit -> 250 H+ + 250 phosphate + 14 L-glutamate + 7 L-methionine + 7 L-alanine + 5 L-glutamine + 250 ADP + 14 L-aspartate + 8 L-glycine + 7 L-arginine + 13 L-asparagine + 14 L-serine + 6 L-cysteine + 2 L-histidine + 15 L-isoleucine + 5 L-proline + 12 L-threonine + 4 L-tryptophan + 5 L-tyrosine + 23 L-leucine + 14 L-lysine + 8 L-phenylalanine + 11 L-valine  (cytoplasm)

11094. YKR068C_s_COPII_normal_ERGL1A_sec_Sec12p_Sar1p_Sec23p_Sec24p_Erv29p_Bet1p_Bos1p_complex Pre budding complex forming for soluble proteins (YKR068C_COPII_normal_ERGL1A_sec_Sec12p_Sar1p_Sec23p_Sec24p_Erv29p_Bet1p_Bos1p_complex)
   H2O + GTP + YKR068C -> H+ + phosphate + GDP + YKR068C_COP_coated  (endoplasmic reticulum)

11095. YKR068C Mature (YKR068C_Mature)
   YKR068C -> YKR068C_mature  (Golgi)

11096. YKR068C mature transportFromGolgiToOthercompartment (YKR068C_transportFromGolgiToOthercompartment)
   YKR068C_mature -> YKR068C_folding  (Golgi)

11097. YLR066W_degradation_misfolding_c
   YLR066W_misfolding -> YLR066W_subunit  (cytoplasm)

11098. r_YLR066W_subunit_degradation
   211 H2O + 211 ATP + YLR066W_subunit -> 211 H+ + 211 phosphate + 8 L-glutamate + 4 L-methionine + 5 L-alanine + 4 L-glutamine + 211 ADP + 11 L-aspartate + 7 L-glycine + 4 L-arginine + 16 L-asparagine + 11 L-serine + L-histidine + 11 L-isoleucine + 3 L-proline + 13 L-threonine + 5 L-tryptophan + 8 L-tyrosine + 12 L-leucine + 16 L-lysine + 9 L-phenylalanine + 16 L-valine  (cytoplasm)

11099. YLR066W M8 GLNG Golgi N linked glycosylation I sec Och1p complex (YLR066W_GLNG_Golgi_N_linked_glycosylation_I_sec_Och1p_complex)
   2 GDP-alpha-D-mannose + YLR066W_M8 -> 2 GDP + YLR066W_M8_GNG_G1  (Golgi)

11100. YLR066W M8 GLNG Golgi N linked glycosylation II sec MPOLI complex (YLR066W_GLNG_Golgi_N_linked_glycosylation_II_sec_MPOLI_complex)
   18 GDP-alpha-D-mannose + YLR066W_M8_GNG_G1 -> 18 GDP + YLR066W_M8_GNG_G2  (Golgi)

11101. YLR066W M8 GLNG Golgi N linked glycosylation III sec MPoLII complex (YLR066W_GLNG_Golgi_N_linked_glycosylation_III_sec_MPoLII_complex)
   60 GDP-alpha-D-mannose + YLR066W_M8_GNG_G2 -> 60 GDP + YLR066W_M8_GNG_G3  (Golgi)

11102. YLR066W M8 GLNG Golgi N linked glycosylation II sec Mnn1p Mnn2p Mnn5p complex (YLR066W_GLNG_Golgi_N_linked_glycosylation_II_sec_Mnn1p_Mnn2p_Mnn5p_complex)
   2 GDP-alpha-D-mannose + YLR066W_M8_GNG_G3 -> 2 GDP + YLR066W_M8_GNG_G4  (Golgi)

11103. YLR066W_M8_GNG_G4 Mature (YLR066W_Mature)
   YLR066W_M8_GNG_G4 -> YLR066W_M8_GNG_G4_mature  (Golgi)

11104. YLR078C ERAD misfold sec Kar2p complex (YLR078C_misfold_ERAD_sec_Kar2p_complex)
   6 H2O + 6 ATP + YLR078C -> 6 H+ + 6 phosphate + 6 ADP + YLR078C_misf  (endoplasmic reticulum)

11105. YLR078C_ERAD2B
   YLR078C_misf -> YLR078C_misf_G1  (endoplasmic reticulum)

11106. YLR078C_ER no real function3 (YLR078C_ERAD3B)
   YLR078C_misf_G1 -> YLR078C_misf_G2  (endoplasmic reticulum)

11107. YLR078C_ER no real function4 (YLR078C_ERAD4B)
   YLR078C_misf_G2 -> YLR078C_misf_G3  (endoplasmic reticulum)

11108. YLR078C_GPImisfoldII (YLR078C_ERAD5B)
   YLR078C_misf_G3 -> YLR078C_misf_G4  (endoplasmic reticulum)

11109. YLR078C sec Cue1p Ubc6p Ubc7p Hrd1p Hrd3p Der1p complex (YLR078C_ERADM_sec_Cue1p_Ubc6p_Ubc7p_Hrd1p_Hrd3p_Der1p_complex)
   YLR078C_misf_G4 -> YLR078C_misf_G5  (endoplasmic reticulum)

11110. YLR078C_ERADM2_sec_Cue1p_Ubc6p_Ubc7p_Doa10p_complex
   YLR078C_misf_G4 -> YLR078C_misf_G5  (endoplasmic reticulum)

11111. YLR078C_cycle_accumulation
   YLR078C_misf -> YLR078C_misf2  (endoplasmic reticulum)

11112. YLR078C cycle accumulation sec acc kar2p complex (YLR078C_cycle_accumulation_sec_acc_Kar2p_complex)
   60 H2O + 60 ATP + YLR078C_misf2 -> 60 H+ + 60 phosphate + 60 ADP + YLR078C_misfolding_acc  (endoplasmic reticulum)

11113. YLR078C ERAD sec Dsk2p Rad23p Uba1p complex (YLR078C_ERAD7C_sec_Dsk2p_Rad23p_Uba1p_complex)
   YLR078C_misf_G6 -> YLR078C_misfolding  (cytoplasm)

11114. YLR078C_degradation_misfolding_c
   YLR078C_misfolding -> YLR078C_subunit  (cytoplasm)

11115. r_YLR078C_subunit_degradation
   317 H2O + 317 ATP + YLR078C_subunit -> 317 H+ + 317 phosphate + 16 L-glutamate + 6 L-methionine + 15 L-alanine + 18 L-glutamine + 317 ADP + 10 L-aspartate + 16 L-glycine + 10 L-arginine + 20 L-asparagine + 21 L-serine + 4 L-histidine + 14 L-isoleucine + 4 L-proline + 13 L-threonine + 2 L-tryptophan + 8 L-tyrosine + 26 L-leucine + 19 L-lysine + 10 L-phenylalanine + 13 L-valine  (cytoplasm)

11116. YLR078C_COPII_TransM_ERGL1B_sec_Sec12p_Sar1p_Sec23p_Sec24p_Bet1p_Bos1p_complex Pre budding complex forming for soluble proteins (YLR078C_COPII_TransM_ERGL1B_sec_Sec12p_Sar1p_Sec23p_Sec24p_Bet1p_Bos1p_complex)
   H2O + GTP + YLR078C -> H+ + phosphate + GDP + YLR078C_COP_coated  (endoplasmic reticulum)